One subsystem of Streptomyces albus (jmcamza/biotech-strains-gems), a genome-scale metabolic model of Streptomyces albus: 7 reactions and 1 gene.
The model file names no subsystems; reactions are grouped by the subsystem or pathway that their identifiers have in BiGG, VMH, KEGG or MetaCyc, so a group may be only a fragment of its pathway.

1. FMN dependent monooxygenase  ethanesulfonate
   O2 + Ethanesulfonate + Flavin mononucleotide reduced -> Acetaldehyde + FMN + H+ + H2O + Sulfite  (cytosol)
   Genes: WP_040255262.1

2. FmnRD dependent monooxygenase  methanesulfonate
   Methanesulfonate + O2 + Flavin mononucleotide reduced -> Formaldehyde + FMN + H+ + H2O + Sulfite  (cytosol)
   Genes: WP_040255262.1

3. FMN dependent monooxygenase  butanesulfonate
   O2 + Butanesulfonate + Flavin mononucleotide reduced -> Butanal + FMN + H+ + H2O + Sulfite  (cytosol)
   Genes: WP_040255262.1

4. FMN dependent monooxygenase  hexanesulfonate
   O2 + Flavin mononucleotide reduced + Hexanesulfonate -> FMN + H+ + H2O + Sulfite + Hexanal  (cytosol)
   Genes: WP_040255262.1

5. FMN dependent monooxygenase  taurine
   O2 + Taurine + Flavin mononucleotide reduced -> FMN + H+ + H2O + Sulfite + Aminoacetaldehyde  (cytosol)
   Genes: WP_040255262.1

6. FMN dependent monooxygenase  sulfoacetate
   O2 + Flavin mononucleotide reduced + Sulfoacetate -> FMN + Glyoxylate + H+ + H2O + Sulfite  (cytosol)
   Genes: WP_040255262.1

7. FMN dependent monooxygenase  isethionate
   O2 + Flavin mononucleotide reduced + Isethionate -> FMN + Glycolaldehyde + H+ + H2O + Sulfite  (cytosol)
   Genes: WP_040255262.1

Subsystem: Phosphate and sulfur